Propanoate metabolism in Uncultured methanogenic archaeon RC-I
Subsystem of Path2Models BMID000000140706, a genome-scale metabolic model of Uncultured methanogenic archaeon RC-I. It holds 5 reactions and 13 genes.
The model assigns no subsystems; reactions are grouped by the KEGG pathway of their KEGG reaction, so a group may be only a fragment of its pathway. Arrows are two-way because the pipeline did not curate directions.

- CoA + acetoacetyl-CoA(4-) <=> 2 acetyl-CoA(4-) in the intracellular. Acetyl-CoA:acetyl-CoA C-acetyltransferase (EC 2.3.1.16, 2.3.1.9), encoded by RCI_RS12705 [RCIX150].
- ADP + propionyl-CoA(4-) + phosphate <=> CoA + ATP + propionate in the intracellular. Propanoate:CoA ligase (ADP-forming) (EC 6.2.1.13), encoded by RCI_RS06405 [RCIX1773] or RCI_RS06400 [RCIX1774].
- H(+) + ATP + propionate <=> diphosphate(3-) + propanoyl-AMP(1-) in the intracellular. ATP:propanoate adenylyltransferase (EC 2.8.3.1, 6.2.1.1, 6.2.1.17), encoded by acsA [RCIX1692] or RCI_RS01605 [RRC211].
- H(+) + AMP + propionyl-CoA(4-) <=> CoA + propanoyl-AMP(1-) in the intracellular. Propionyladenylate:CoA propionyltransferase (EC 6.2.1.1, 6.2.1.17), encoded by acsA [RCIX1692] or RCI_RS01605 [RRC211].
- 2 H(+) + CO(2) + 2 reduced ferredoxin + propionyl-CoA(4-) <=> CoA + 2-oxobutanoate + 2 oxidized ferredoxin in the intracellular. 2-oxobutanoate:ferredoxin 2-oxidoreductase (CoA-propanoylating) (EC 1.2.7.1, 1.2.7.2), encoded by RCI_RS11370 [RCIX486] or RCI_RS11365 [RCIX488] or RCI_RS11360 [RCIX489] or porB [RCIX490] or RCI_RS02020 [RRC106] or RCI_RS02015 [RRC107] or RCI_RS02010 [RRC109] or RCI_RS02005 [RRC110].